Lactobacillus plantarum strain E2C5 (Tjmoutinho/Lactobacillus): Porphyrin and chlorophyll metabolism
Organism: Lactiplantibacillus plantarum
16 reactions and 3 genes.
The model file names no subsystems; reactions are grouped by the subsystem or pathway that their identifiers have in BiGG, VMH, KEGG or MetaCyc, so a group may be only a fragment of its pathway.

1. L-Glutamate:tRNA(Glu) ligase (AMP-forming), EC 6.1.1.17, 6.1.1.24
   ATP + L-Glutamate + tRNA-Glu -> PPi + AMP + H+ + L-Glutamyl-tRNA-Glu  (cytosol)
   Genes: 1590_._194_._peg_._857

2. precorrin-8X methylmutase, EC 5.4.1.2, 5.4.99.60
   2 H+ + Cobalt-precorrin 8 <-> Cobyrinate  (cytosol)
   Genes: 1590_._194_._peg_._646

3. Precorrin 8X 11,12-methylmutase, EC 5.4.1.2, 5.4.99.61
   3 H+ + Precorrin 8 <-> Hydrogenobyrinate  (cytosol)
   Genes: 1590_._194_._peg_._646

4. protoheme ferro-lyase (protoporphyrin-forming), EC 4.99.1.1
   Protoporphyrin + Fe2+ <-> Heme + 2 H+  (cytosol)
   Genes: 1590_._194_._peg_._1080

5. Nicotinate-nucleotide:dimethylbenzimidazole phospho-D-ribosyltransferase, EC 2.4.2.21
   Nicotinate ribonucleotide + Dimethylbenzimidazole -> H+ + Niacin + alpha-Ribazole 5'-phosphate  (cytosol)

6. alpha-ribazole 5-phosphate phosphatase, EC 3.1.3.73
   H2O + alpha-Ribazole 5'-phosphate -> Phosphate + alpha-Ribazole  (cytosol)

7. Adenosylcobalamin 5'-phosphate synthase, EC 2.7.8.26
   alpha-Ribazole + Adenosylcobinamide-GDP -> H+ + GMP + Calomide  (cytosol)

8. Protoporphyrinogen-IX:oxygen oxidoreductase, EC 1.3.3.4
   6 H2O + 2 Protoporphyrin -> 3 O2 + 2 ProtoporphyrinogenIX  (cytosol)

9. Coproporphyrinogen:oxygen oxidoreductase(decarboxylating), EC 1.3.3.3
   2 H2O + 2 CO2 + ProtoporphyrinogenIX -> O2 + 2 H+ + CoproporphyrinogenIII  (cytosol)

10. Uroporphyrinogen-III carboxy-lyase, EC 4.1.1.37
   4 CO2 + CoproporphyrinogenIII -> 4 H+ + UroporphyrinogenIII  (cytosol)

11. S-Adenosyl-L-methionine:uroporphyrin-III C-methyltransferase, EC 2.1.1.107
   2 S-Adenosyl-L-methionine + UroporphyrinogenIII -> 2 S-Adenosyl-homocysteine + H+ + Precorrin 2  (cytosol)

12. S-Adenosyl-L-methionine:uroporphyrin-III C-methyltransferase, EC 1.3.1.76
   NAD + Precorrin 2 -> NADH + 2 H+ + Sirohydrochlorin  (cytosol)

13. S-Adenosyl-L-methionine:uroporphyrin-III C-methyltransferase, EC 4.99.1.4
   Sirohydrochlorin + Fe2+ -> 2 H+ + Siroheme  (cytosol)

14. ATP:cobinamide Cobeta-adenosyltransferase, EC 2.5.1.17
   ATP + H+ + Cobinamide -> Triphosphate + Adenosyl cobinamide  (cytosol)

15. Adenosyl cobinamide kinase, EC 2.7.1.156
   ATP + Adenosyl cobinamide -> ADP + H+ + Adenosyl cobinamide phosphate  (cytosol)

16. Adenosyl cobinamide phosphate guanyltransferase, EC 2.7.7.62
   GTP + Adenosyl cobinamide phosphate -> PPi + H+ + Adenosylcobinamide-GDP  (cytosol)

Genes: 1590_._194_._peg_._857, 1590_._194_._peg_._646, 1590_._194_._peg_._1080